One subsystem of gapfilled_cpd00201_c0 (C-CoMP-STC/GEM-mit1002), a genome-scale metabolic model of an organism or community that the file does not name: 12 reactions and 10 genes.
The model file names no subsystems; reactions are grouped by the subsystem or pathway that their identifiers have in BiGG, VMH, KEGG or MetaCyc, so a group may be only a fragment of its pathway.

- H2O + N-Succinyl-L-2,6-diaminopimelate <=> Succinate + LL-2,6-Diaminopimelate in the cytosol. N-Succinyl-LL-2,6-diaminoheptanedioate amidohydrolase (EC 3.5.1.18), encoded by 1482 or 2663.
- LL-2,6-Diaminopimelate <=> meso-2,6-Diaminopimelate in the cytosol. LL-2,6-Diaminoheptanedioate 2-epimerase (EC 5.1.1.7), encoded by 153.
- ATP + meso-2,6-Diaminopimelate + UDP-N-acetylmuramoyl-L-alanyl-D-glutamate => ADP + Phosphate + H+ + UDP-N-acetylmuramoyl-L-alanyl-D-gamma-glutamyl-meso-2-6-diaminopimelate in the cytosol. UDP-N-acetylmuramoyl-L-alanyl-D-glutamate:(L)-meso-2,6-diaminoheptanedioate gamma-ligase (ADP-forming) (EC 6.3.2.13), encoded by 2927.
- ATP + Ala-Ala + UDP-N-acetylmuramoyl-L-alanyl-D-gamma-glutamyl-meso-2-6-diaminopimelate => ADP + Phosphate + H+ + UDP-N-acetylmuramoyl-L-alanyl-D-glutamyl-6-carboxy-L-lysyl-D-alanyl- D-alanine in the cytosol. UDP-N-acetylmuramoyl-L-alanyl-D-glutamyl-meso-2,6-diaminoheptanedioate:D-alanyl-D-alanine ligase(ADP-forming) (EC 6.3.2.10, 6.3.2.15), encoded by 2926.
- H+ + meso-2,6-Diaminopimelate => CO2 + L-Lysine in the cytosol. meso-2,6-diaminoheptanedioate carboxy-lyase (L-lysine-forming) (EC 4.1.1.20), encoded by 154.
- Pyruvate + L-Aspartate4-semialdehyde <=> H2O + H+ + (2S,4S)-4-Hydroxy-2,3,4,5-tetrahydrodipicolinate in the cytosol. L-aspartate-4-semialdehyde hydro-lyase [adding pyruvate and cyclizing; (2S,4S)-4-hydroxy-2,3,4,5-tetrahydrodipicolinate-forming] (EC 4.3.3.7), encoded by 165 or 2122.
- H2O + NADP + tetrahydrodipicolinate <=> NADPH + H+ + (2S,4S)-4-Hydroxy-2,3,4,5-tetrahydrodipicolinate in the cytosol. 2,3,4,5-tetrahydrodipicolinate:NADP+ 4-oxidoreductase, encoded by 1412.
- H2O + NAD + tetrahydrodipicolinate <=> NADH + H+ + (2S,4S)-4-Hydroxy-2,3,4,5-tetrahydrodipicolinate in the cytosol. 2,3,4,5-tetrahydrodipicolinate:NAD+ 4-oxidoreductase (EC 1.17.1.8), encoded by 1412.
- L-2-Amino-6-oxopimelate => H2O + H+ + tetrahydrodipicolinate in the cytosol. rxn03012 (EC 3.5.99.-), no gene assigned.
- H2O + Succinyl-CoA + tetrahydrodipicolinate => CoA + N-Succinyl-L-2-amino-6-oxopimelate in the cytosol. Succinyl-CoA:2,3,4,5-tetrahydropyridine-2,6-dicarboxylate N-succinyltransferase (EC 2.3.1.117), encoded by 975.
- NADP + tetrahydrodipicolinate <=> NADPH + H+ + Dihydrodipicolinate in the cytosol. 2,3,4,5-Tetrahydrodipicolinate:NADP+ oxidoreductase (EC 1.3.1.26), encoded by 1412.
- 2-Oxoglutarate + L-2-Aminoadipate <=> L-Glutamate + 2-Oxoadipate in the cytosol. L-2-Aminoadipate:2-oxoglutarate aminotransferase (EC 2.6.1.39), no gene assigned.

Genes: 153, 2927, 154, 2926, 975, 1412, 1482, 2663, 165, 2122

Subsystem: Lysine biosynthesis